D-Glutamine and D-glutamate metabolism in Ligilactobacillus murinus ASF361
Subsystem of Lactobacillus murinus ASF361 (Tjmoutinho/Lactobacillus), a genome-scale metabolic model of Ligilactobacillus murinus ASF361. It holds 3 reactions and 3 genes.
The model file names no subsystems; reactions are grouped by the subsystem or pathway that their identifiers have in BiGG, VMH, KEGG or MetaCyc, so a group may be only a fragment of its pathway.

reaction | equation | compartment | EC | gene rule | PMID
rxn00193_c: glutamate racemase | L-Glutamate <-> D-Glutamate | cytosol | 5.1.1.3 | 1235801_._4_._peg_._252 or 1235801_._4_._peg_._349 | -
rxn02008_c: UDP-N-acetylmuramoyl-L-alanine:D-glutamate ligase(ADP-forming) | ATP + D-Glutamate + UDP-N-acetylmuramoyl-L-alanine -> ADP + Phosphate + H+ + UDP-N-acetylmuramoyl-L-alanyl-D-glutamate | cytosol | 6.3.2.9 | 1235801_._4_._peg_._803 | -
rxn02286_c: UDP-N-acetylmuramate:L-alanine ligase (ADP-forming) | ATP + L-Alanine + UDP-MurNAc -> ADP + Phosphate + H+ + UDP-N-acetylmuramoyl-L-alanine | cytosol | 6.3.2.8 | - | -